# Metabolic pathways - Triplophysa rosa (part 4 of 14)
KEGG pathway tros01100
Organism: Triplophysa rosa (Eukaryotes > Animals > Fishes > Cypriniformes)
Derived from the reference map by orthology, which does not show that the pathway is active here.

CMP-Neu5Ac/Neu5Gc biosynthesis, animals, UDP-GlcNAc => CMP-Neu5Ac => CMP-Neu5Gc (module M00955, complete in this genome):
5. N-Acetylneuraminate <=> CMP-N-acetylneuraminate. CTP + N-Acetylneuraminate <=> Diphosphate + CMP-N-acetylneuraminate (R01117, EC 2.7.7.43). Catalysed by N-acylneuraminate/3-deoxy-D-glycero-D-galacto-nononate cytidylyltransferase: cmasa (130548187).
6. CMP-N-acetylneuraminate <=> CMP-N-glycoloylneuraminate. CMP-N-acetylneuraminate + 2 Ferrocytochrome b5 + Oxygen + 2 H+ <=> CMP-N-glycoloylneuraminate + 2 Ferricytochrome b5 + H2O (R01115, EC 1.14.18.2). Catalysed by CMP-N-acetylneuraminate monooxygenase: cmah (130547845), 130550021.

C19-Steroid hormone biosynthesis, pregnenolone => testosterone => dihydrotestosterone (module M00976, complete in this genome):
1. Pregnenolone <=> 17alpha-Hydroxypregnenolone. Reaction R03783 (130545059, cyp17a1), as in step 1 of module M00110.
2. 17alpha-Hydroxypregnenolone <=> Dehydroepiandrosterone. Reaction R08517 (130545059, cyp17a1), as in step 2 of module M00110.
3. Dehydroepiandrosterone <=> Androstenedione. Reaction R01837 (hsd3b1), as in step 3 of module M00110.
4. Androstenedione <=> Testosterone. Testosterone + NAD+ <=> Androstenedione + NADH + H+ (R01836, EC 1.1.1.239). Catalysed by 17beta-estradiol 17-dehydrogenase / 3alpha(17beta)-hydroxysteroid dehydrogenase (NAD+): hsd17b2 (130550814); 17beta-estradiol 17-dehydrogenase / 3alpha(17beta)-hydroxysteroid dehydrogenase (NAD+) / 3-oxoacyl-[acyl-carrier protein] reductase alpha subunit: hsd17b8 (130567213). Alternatively: Testosterone + NADP+ <=> Androstenedione + NADPH + H+ (R01838, EC 1.1.1.64). Catalysed by testosterone 17beta-dehydrogenase (NADP+): hsd17b3 (130568195).
5. Testosterone <=> Dihydrotestosterone. Dihydrotestosterone + NADP+ <=> Testosterone + NADPH + H+ (R02497, EC 1.3.1.22). Catalysed by 3-oxo-5-alpha-steroid 4-dehydrogenase 1: srd5a1 (130566639); 3-oxo-5-alpha-steroid 4-dehydrogenase 2: srd5a2a (130553492), srd5a2b (130559456); 3-oxo-5-alpha-steroid 4-dehydrogenase 3 / polyprenol reductase: srd5a3 (130566100).

Guanine ribonucleotide biosynthesis, IMP => GDP,GTP (module M00050, complete in this genome):
1. IMP <=> Xanthosine 5'-phosphate. IMP + NAD+ + H2O <=> Xanthosine 5'-phosphate + NADH + H+ (R01130, EC 1.1.1.205). Catalysed by IMP dehydrogenase: impdh1b (130547908), impdh1a (130562653), impdh2 (130567849).
2. Xanthosine 5'-phosphate <=> GMP. ATP + Xanthosine 5'-phosphate + Ammonia <=> AMP + Diphosphate + GMP (R01230, EC 6.3.5.2). Catalysed by GMP synthase (glutamine-hydrolysing): gmps (130563072). Alternatively: ATP + Xanthosine 5'-phosphate + L-Glutamine + H2O <=> AMP + Diphosphate + GMP + L-Glutamate (R01231, EC 6.3.5.2). Catalysed by GMP synthase (glutamine-hydrolysing): gmps.
3. GMP <=> GDP. ATP + GMP <=> ADP + GDP (R00332, EC 2.7.4.8). Catalysed by guanylate kinase: guk1a (130554586), guk1b (130568386).
4. GDP <=> GTP. ATP + GDP <=> ADP + GTP (R00330, EC 2.7.4.6). Catalysed by nucleoside-diphosphate kinase: 130550614, nme7, nme4, nme3, nme6, nme2a; adenylate/nucleoside-diphosphate kinase: ak9.

Pyrimidine ribonucleotide biosynthesis, UMP => UDP/UTP,CDP/CTP (module M00052, complete in this genome):
1. UMP <=> UDP. ATP + UMP <=> ADP + UDP (R00158, EC 2.7.4.14). Catalysed by UMP-CMP kinase: cmpk1 (130554309); UMP-CMP kinase 2, mitochondrial: cmpk2 (130560821).
2. UDP <=> UTP. ATP + UDP <=> ADP + UTP (R00156, EC 2.7.4.6). Catalysed by nucleoside-diphosphate kinase: 130550614, nme7, nme4, nme3, nme6, nme2a; adenylate/nucleoside-diphosphate kinase: ak9.
3. UTP <=> CTP. ATP + UTP + Ammonia <=> ADP + Orthophosphate + CTP (R00571, EC 6.3.4.2). Catalysed by CTP synthase: ctps1b (130558081), ctps1a (130566624). Alternatively: ATP + UTP + L-Glutamine + H2O <=> ADP + Orthophosphate + CTP + L-Glutamate (R00573, EC 6.3.4.2). Catalysed by CTP synthase: ctps1b, ctps1a.
4. CTP <=> CDP. ATP + CDP <=> ADP + CTP (R00570, EC 2.7.4.6). Catalysed by nucleoside-diphosphate kinase: 130550614, nme7, nme4, nme3, nme6, nme2a; adenylate/nucleoside-diphosphate kinase: ak9.

C1-unit interconversion, eukaryotes (module M00141, complete in this genome):
1. Tetrahydrofolate <=> 5,10-Methylenetetrahydrofolate. 5,10-Methylenetetrahydrofolate + Glycine + H2O <=> Tetrahydrofolate + L-Serine (R00945, EC 2.1.2.1). Catalysed by glycine hydroxymethyltransferase: 130548559, shmt2 (130557181), shmt1 (130561587).
2. 5,10-Methylenetetrahydrofolate <=> 5,10-Methenyltetrahydrofolate. 5,10-Methylenetetrahydrofolate + NADP+ <=> 5,10-Methenyltetrahydrofolate + NADPH (R01220, EC 1.5.1.5). Catalysed by methylenetetrahydrofolate dehydrogenase (NADP+) / methenyltetrahydrofolate cyclohydrolase / formyltetrahydrofolate synthetase: mthfd1b (130560251), mthfd1a (130565654). Alternatively: 5,10-Methylenetetrahydrofolate + NAD+ <=> 5,10-Methenyltetrahydrofolate + NADH (R01218, EC 1.5.1.15). Catalysed by methylenetetrahydrofolate dehydrogenase(NAD+) / 5,10-methenyltetrahydrofolate cyclohydrolase: mthfd2l (130567989), mthfd2 (130570781).
3. 5,10-Methenyltetrahydrofolate <=> 10-Formyltetrahydrofolate. 5,10-Methenyltetrahydrofolate + H2O <=> 10-Formyltetrahydrofolate + H+ (R01655, EC 3.5.4.9). Catalysed by methylenetetrahydrofolate dehydrogenase (NADP+) / methenyltetrahydrofolate cyclohydrolase / formyltetrahydrofolate synthetase: mthfd1b, mthfd1a; methylenetetrahydrofolate dehydrogenase(NAD+) / 5,10-methenyltetrahydrofolate cyclohydrolase: mthfd2l, mthfd2.
4. 10-Formyltetrahydrofolate <=> Tetrahydrofolate. Tetrahydrofolate + Formate + ATP <=> ADP + Orthophosphate + 10-Formyltetrahydrofolate (R00943, EC 6.3.4.3). Catalysed by methylenetetrahydrofolate dehydrogenase (NADP+) / methenyltetrahydrofolate cyclohydrolase / formyltetrahydrofolate synthetase: mthfd1b, mthfd1a; monofunctional C1-tetrahydrofolate synthase, mitochondrial: mthfd1l (130566120).

Coenzyme A biosynthesis, pantothenate => CoA (module M00120, complete in this genome):
1. Pantothenate <=> D-4'-Phosphopantothenate. ATP + Pantothenate <=> ADP + D-4'-Phosphopantothenate (R03018, EC 2.7.1.33). Catalysed by type II pantothenate kinase: pank2 (130558922), pank1a (130560408), pank1b (130568949).
2. D-4'-Phosphopantothenate <=> (R)-4'-Phosphopantothenoyl-L-cysteine. ATP + D-4'-Phosphopantothenate + L-Cysteine <=> AMP + Diphosphate + (R)-4'-Phosphopantothenoyl-L-cysteine (R04230, EC 6.3.2.51). Catalysed by phosphopantothenate---cysteine ligase (ATP): ppcs (130571178).
3. (R)-4'-Phosphopantothenoyl-L-cysteine <=> Pantetheine 4'-phosphate. (R)-4'-Phosphopantothenoyl-L-cysteine <=> Pantetheine 4'-phosphate + CO2 (R03269, EC 4.1.1.36). Catalysed by phosphopantothenoylcysteine decarboxylase: ppcdc (130562411).
4. Pantetheine 4'-phosphate <=> Dephospho-CoA. ATP + Pantetheine 4'-phosphate <=> Diphosphate + Dephospho-CoA (R03035, EC 2.7.7.3). Catalysed by phosphopantetheine adenylyltransferase / dephospho-CoA kinase: coasy (130546960).
5. Dephospho-CoA <=> CoA. ATP + Dephospho-CoA <=> ADP + CoA (R00130, EC 2.7.1.24). Catalysed by dephospho-CoA kinase: dcakd (130547083); phosphopantetheine adenylyltransferase / dephospho-CoA kinase: coasy.

Sphingosine biosynthesis (module M00099, complete in this genome):
1. Palmitoyl-CoA <=> 3-Dehydrosphinganine. Palmitoyl-CoA + L-Serine <=> 3-Dehydrosphinganine + CoA + CO2 (R01281, EC 2.3.1.50). Catalysed by serine palmitoyltransferase: sptlc1 (130546560), sptlc3 (130559065), sptlc2a (130560322), sptlc2b (130566139).
2. 3-Dehydrosphinganine <=> Sphinganine. Sphinganine + NADP+ <=> 3-Dehydrosphinganine + NADPH + H+ (R02978, EC 1.1.1.102). Catalysed by 3-dehydrosphinganine reductase: kdsr (130553899).
3. Sphinganine <=> Dihydroceramide. Acyl-CoA + Sphinganine <=> CoA + Dihydroceramide (R06517, EC 2.3.1.291, 2.3.1.297, 2.3.1.298, 2.3.1.299). Catalysed by sphingoid base N-stearoyltransferase: cers1 (130548310); sphingoid base N-palmitoyltransferase: cers5 (130549153), cers6 (130555419); very-long-chain ceramide synthase: cers4a (130548525), cers4b (130554597), cers2b (130558555), cers2a (130567269); very-long-chain ceramide synthase / ultra-long-chain ceramide synthase: cers3a (130552865), cers3b (130563292).
4. Dihydroceramide <=> N-Acylsphingosine. Dihydroceramide + 2 Ferrocytochrome b5 + Oxygen + 2 H+ <=> N-Acylsphingosine + 2 Ferricytochrome b5 + 2 H2O (R06519, EC 1.14.19.17). Catalysed by sphingolipid 4-desaturase/C4-monooxygenase: degs1 (130550033), degs2 (130560399).
5. N-Acylsphingosine <=> Sphingosine. N-Acylsphingosine + H2O <=> Fatty acid + Sphingosine (R01494, EC 3.5.1.23). Catalysed by alkaline ceramidase: acer2 (130557712), acer1 (130568260); acid ceramidase: asah1b (130552693), asah1a (130563704); neutral ceramidase: asah2 (130569415).

N-glycan precursor trimming (module M00073, complete in this genome):
1. (Glc)3 (GlcNAc)2 (Man)9 (Asn)1 <=> (Glc)2 (GlcNAc)2 (Man)9 (Asn)1. H2O + G00009 <=> beta-D-Glucose + G00171 (R05979, EC 3.2.1.106). Catalysed by mannosyl-oligosaccharide glucosidase: mogs (130553654).
2. (Glc)2 (GlcNAc)2 (Man)9 (Asn)1 <=> (Glc)1 (GlcNAc)2 (Man)9 (Asn)1. H2O + G00171 <=> D-Glucose + G00010 (R05980, EC 3.2.1.207). Catalysed by mannosyl-oligosaccharide alpha-1,3-glucosidase: ganabb (130564052), ganaba (130568788).
3. (Glc)1 (GlcNAc)2 (Man)9 (Asn)1 <=> (GlcNAc)2 (Man)9 (Asn)1. H2O + G00010 <=> D-Glucose + G00011 (R05981, EC 3.2.1.207). Catalysed by mannosyl-oligosaccharide alpha-1,3-glucosidase: ganabb, ganaba.
4. (GlcNAc)2 (Man)9 (Asn)1 <=> (GlcNAc)2 (Man)8 (Asn)1. H2O + G00011 <=> D-Mannose + G10694 (R06722, EC 3.2.1.209). Catalysed by endoplasmic reticulum Man9GlcNAc2 1,2-alpha-mannosidase: man1b1b (130568045), man1b1a (130569760).
5. (GlcNAc)2 (Man)8 (Asn)1 <=> (GlcNAc)2 (Man)5 (Asn)1. G10694 + 3 H2O <=> G00012 + 3 D-Mannose (R12479, EC 3.2.1.113). Catalysed by mannosyl-oligosaccharide alpha-1,2-mannosidase: man1a2 (130555371), 130557580, man1a1 (130565800).

Keratan sulfate degradation (module M00079, complete in this genome):
1. Keratan sulfate <=> (Gal)2 (GlcNAc)2 (S)3. Reaction R07805. No gene is listed for this step.
2. (Gal)2 (GlcNAc)2 (S)3 <=> (Gal)2 (GlcNAc)2 (S)2. G01945 + H2O <=> G01977 + Sulfate (R07806, EC 3.1.6.4). Catalysed by N-acetylgalactosamine-6-sulfatase: galns (130558994).
3. (Gal)2 (GlcNAc)2 (S)2 <=> (Gal)1 (GlcNAc)2 (S)2. G01977 + H2O <=> G13073 + D-Galactose (R07807, EC 3.2.1.23). Catalysed by beta-galactosidase: glb1 (130552742).
4. (Gal)1 (GlcNAc)2 (S)2 <=> (Gal)1 (GlcNAc)2 (S)1. G13073 + H2O <=> G13074 + Sulfate (R07808, EC 3.1.6.14). Catalysed by N-acetylglucosamine-6-sulfatase: gnsb, gnsa.
5. (Gal)1 (GlcNAc)2 (S)1 <=> (Gal)1 (GlcNAc)1 (S)1. G13074 + H2O <=> G01391 + N-Acetyl-D-glucosamine (R07809, EC 3.2.1.52). Catalysed by hexosaminidase: hexa (130552215), hexb (130567086).
* Alternative to steps 4-5: (Gal)1 (GlcNAc)2 (S)2 <=> (Gal)1 (GlcNAc)1 (S)1. G13073 + H2O <=> G01391 + N-Acetyl-D-glucosamine 6-sulfate (R07810, EC 3.2.1.52). Catalysed by hexosaminidase: hexa, hexb.

Molybdenum cofactor biosynthesis, GTP => molybdenum cofactor (module M00880, complete in this genome):
1. GTP <=> (8S)-3',8-Cyclo-7,8-dihydroguanosine 5'-triphosphate. GTP + S-Adenosyl-L-methionine + Reduced acceptor <=> (8S)-3',8-Cyclo-7,8-dihydroguanosine 5'-triphosphate + 5'-Deoxyadenosine + L-Methionine + Acceptor (R09394, EC 4.1.99.22). Catalysed by GTP 3',8-cyclase / cyclic pyranopterin monophosphate synthase: mocs1 (130571862).
2. (8S)-3',8-Cyclo-7,8-dihydroguanosine 5'-triphosphate <=> Precursor Z. (8S)-3',8-Cyclo-7,8-dihydroguanosine 5'-triphosphate + H2O <=> Precursor Z + Diphosphate (R11372, EC 4.6.1.17). Catalysed by GTP 3',8-cyclase / cyclic pyranopterin monophosphate synthase: mocs1.
3. Precursor Z <=> Molybdopterin. Precursor Z + 2 Thiocarboxy-[sulfur-carrier protein] <=> Molybdopterin + 2 Sulfur-carrier protein (R09395, EC 2.8.1.12). Catalysed by molybdopterin synthase catalytic subunit: 130546006.
4. Molybdopterin <=> Adenylated molybdopterin. ATP + Molybdopterin <=> Diphosphate + Adenylated molybdopterin (R09726, EC 2.7.7.75). Catalysed by gephyrin: gphna (130560046), gphnb (130565428).
5. Adenylated molybdopterin <=> Molybdoenzyme molybdenum cofactor. Adenylated molybdopterin + Molybdate <=> Molybdoenzyme molybdenum cofactor + AMP + H2O (R09735, EC 2.10.1.1). Catalysed by gephyrin: gphna, gphnb.

Guanine ribonucleotide degradation, GMP => Urate (module M00959, complete in this genome):
1. GMP <=> Guanosine. GMP + H2O <=> Guanosine + Orthophosphate (R01227, EC 3.1.3.5). Catalysed by 5'-nucleotidase: 130546485, 130549910, 130551650, nt5c2b, nt5c2a, 130559346, 130559507, nt5c1ab, nt5c1aa, 130569349; 5'-nucleotidase: nt5e.
2. Guanosine <=> Guanine. Guanosine + Orthophosphate <=> Guanine + alpha-D-Ribose 1-phosphate (R02147, EC 2.4.2.1). Catalysed by purine-nucleoside phosphorylase: pnp5b, pnp5a, pnp4b, pnp6, pnp4a; purine-nucleoside/S-methyl-5'-thioadenosine phosphorylase / adenosine deaminase: lacc1.
3. Guanine <=> Xanthine. Guanine + H2O <=> Xanthine + Ammonia (R01676, EC 3.5.4.3). Catalysed by guanine deaminase: gda (130567295).
4. Xanthine <=> Urate. Reaction R02103 (xdh), as in step 7 of module M00958. Alternatively: Reaction R02107 (xdh), as in step 7 of module M00958.

Thyroid hormone biosynthesis, tyrosine => triiodothyronine/thyroxine (module M00043, complete in this genome):
1. L-Tyrosine <=> 3-Iodo-L-tyrosine. Hydroiodic acid + 3-Iodo-L-tyrosine <=> Iodine + L-Tyrosine (R03539, EC 1.11.1.8). Catalysed by thyroid peroxidase: epx (130550078), 130559836, 130560167.
2. 3-Iodo-L-tyrosine <=> 3,5-Diiodo-L-tyrosine. Hydroiodic acid + 3,5-Diiodo-L-tyrosine <=> 3-Iodo-L-tyrosine + Iodine (R03973, EC 1.11.1.8). Catalysed by thyroid peroxidase: epx, 130559836, 130560167.
3. 3,5-Diiodo-L-tyrosine <=> Triiodothyronine. 3-Iodo-L-tyrosine + 3,5-Diiodo-L-tyrosine + Hydrogen peroxide <=> Triiodothyronine + Dehydroalanine + 2 H2O (R03953, EC 1.11.1.8). Catalysed by thyroid peroxidase: epx, 130559836, 130560167.
4. From the product of step 2: 3,5-Diiodo-L-tyrosine <=> Thyroxine. 2 3,5-Diiodo-L-tyrosine + Hydrogen peroxide <=> Thyroxine + Dehydroalanine + 2 H2O (R03208, EC 1.11.1.8). Catalysed by thyroid peroxidase: epx, 130559836, 130560167.

Methionine degradation (module M00035, complete in this genome):
1. L-Methionine <=> S-Adenosyl-L-methionine. Reaction R00177 (mat2aa, mat2al, mat1a, mat2b), as in step 1 of module M00034.
2. S-Adenosyl-L-methionine <=> S-Adenosyl-L-homocysteine. S-Adenosyl-L-methionine + DNA cytosine <=> S-Adenosyl-L-homocysteine + 5-Methylcytosine in DNA (R04858, EC 2.1.1.37). Catalysed by DNA (cytosine-5)-methyltransferase 1: dnmt1 (130561715); DNA (cytosine-5)-methyltransferase 3: dnmt3ab (130560157), dnmt3aa (130566394).
3. S-Adenosyl-L-homocysteine <=> L-Homocysteine. S-Adenosyl-L-homocysteine + H2O <=> Adenosine + L-Homocysteine (R00192, EC 3.13.2.1). Catalysed by adenosylhomocysteinase: ahcyl2b (130547591), ahcyl2a (130552191), ahcy (130556455), ahcyl1 (130568030).
4. L-Serine + L-Homocysteine <=> L-Cystathionine. L-Serine + L-Homocysteine <=> L-Cystathionine + H2O (R01290, EC 4.2.1.22). Catalysed by cystathionine beta-synthase: cbsb (130556053).

Adenine ribonucleotide biosynthesis, IMP => ADP,ATP (module M00049, complete in this genome):
1. IMP <=> N6-(1,2-Dicarboxyethyl)-AMP. GTP + IMP + L-Aspartate <=> GDP + Orthophosphate + N6-(1,2-Dicarboxyethyl)-AMP (R01135, EC 6.3.4.4). Catalysed by adenylosuccinate synthase: 130548575, adss2 (130559526), adss1 (130559975), adss2l (130570074).
2. N6-(1,2-Dicarboxyethyl)-AMP <=> AMP. N6-(1,2-Dicarboxyethyl)-AMP <=> Fumarate + AMP (R01083, EC 4.3.2.2). Catalysed by adenylosuccinate lyase: adsl.
3. AMP => ADP. ATP + AMP <=> 2 ADP (R00127, EC 2.7.4.3). Catalysed by adenylate kinase: ak5l (130548891), ak8 (130551363), ak5 (130554872), ak4 (130557107), ak7b (130560690), ak2 (130566672), ak1 (130567434); adenylate kinase: ak6 (130571469); adenylate/nucleoside-diphosphate kinase: ak9. Alternatively: Nucleoside triphosphate + AMP <=> NDP + ADP (R00333, EC 2.7.4.10). Catalysed by nucleoside-triphosphate--adenylate kinase: ak3 (130546126).
4. ADP <=> ATP. ATP + NDP <=> ADP + Nucleoside triphosphate (R00331, EC 2.7.4.6). Catalysed by nucleoside-diphosphate kinase: 130550614, nme7, nme4, nme3, nme6, nme2a; adenylate/nucleoside-diphosphate kinase: ak9.

Inositol phosphate metabolism, PI=> PIP2 => Ins(1,4,5)P3 => Ins(1,3,4,5)P4 (module M00130, complete in this genome):
1. 1-Phosphatidyl-D-myo-inositol <=> 1-Phosphatidyl-1D-myo-inositol 4-phosphate. ATP + 1-Phosphatidyl-D-myo-inositol <=> ADP + 1-Phosphatidyl-1D-myo-inositol 4-phosphate (R03361, EC 2.7.1.67). Catalysed by phosphatidylinositol 4-kinase A: pi4kaa (130545984), pi4kab (130567697); phosphatidylinositol 4-kinase type 2: pi4k2a (130549492), pi4k2b (130553369); phosphatidylinositol 4-kinase B: pi4kb (130557662).
2. 1-Phosphatidyl-1D-myo-inositol 4-phosphate <=> 1-Phosphatidyl-D-myo-inositol 4,5-bisphosphate. ATP + 1-Phosphatidyl-1D-myo-inositol 4-phosphate <=> ADP + 1-Phosphatidyl-D-myo-inositol 4,5-bisphosphate (R03469, EC 2.7.1.68). Catalysed by 1-phosphatidylinositol-4-phosphate 5-kinase: pip5k1ba (130546213), pip5k1ca (130548446), pip5k1cb (130554085), pip5k1ab (130557901), pip5k1aa (130567268), pip5k1bb (130568307); phosphatidylinositol-4-phosphate 5-kinase-like protein 1: 130567824, pip5kl1 (130569938).
3. 1-Phosphatidyl-D-myo-inositol 4,5-bisphosphate <=> D-myo-Inositol 1,4,5-trisphosphate. 1-Phosphatidyl-D-myo-inositol 4,5-bisphosphate + H2O <=> D-myo-Inositol 1,4,5-trisphosphate + 1,2-Diacyl-sn-glycerol (R03435, EC 3.1.4.11). Catalysed by phosphatidylinositol phospholipase C, gamma-1: plcg1 (130545503); phosphatidylinositol phospholipase C, delta: plcd1a (130546963), plcd4a (130548920), plcd1b (130553928), plcd4b (130555955), plcd3a (130562168), plcd3b (130569502); phosphatidylinositol phospholipase C, beta: plcb3 (130552061), plcb2 (130559838), 130560164, plcb4a (130560165), plcb4b (130565375), 130565581; phosphatidylinositol phospholipase C, gamma-2: plcg2 (130562479); phosphatidylinositol phospholipase C, epsilon: plce1 (130568921); phosphatidylinositol phospholipase C, eta: plch2a (130549589), plch1 (130562624), plch2b (130571083).
4. D-myo-Inositol 1,4,5-trisphosphate <=> 1D-myo-Inositol 1,3,4,5-tetrakisphosphate. ATP + D-myo-Inositol 1,4,5-trisphosphate <=> ADP + 1D-myo-Inositol 1,3,4,5-tetrakisphosphate (R03433, EC 2.7.1.127). Catalysed by 1D-myo-inositol-triphosphate 3-kinase: itpka (130560787), itpkcb (130562775), itpkb (130565953), itpkca (130570143).

Inositol phosphate metabolism, Ins(1,3,4,5)P4 => Ins(1,3,4)P3 => myo-inositol (module M00131, complete in this genome):
1. 1D-myo-Inositol 1,3,4,5-tetrakisphosphate <=> 1D-myo-Inositol 1,3,4-trisphosphate. 1D-myo-Inositol 1,3,4,5-tetrakisphosphate + H2O <=> 1D-myo-Inositol 1,3,4-trisphosphate + Orthophosphate (R03430, EC 3.1.3.56). Catalysed by inositol polyphosphate 5-phosphatase INPP5A: inpp5a (130558786), inpp5l (130568213); inositol polyphosphate 5-phosphatase INPP5J/K: inpp5kb (130545851), inpp5ja (130546428), inpp5ka (130564352).
2. 1D-myo-Inositol 1,3,4-trisphosphate <=> D-myo-Inositol 3,4-bisphosphate. 1D-myo-Inositol 1,3,4-trisphosphate + H2O <=> D-myo-Inositol 3,4-bisphosphate + Orthophosphate (R03427, EC 3.1.3.57). Catalysed by inositol polyphosphate 1-phosphatase: 130548809, inpp1 (130549844).
3. D-myo-Inositol 3,4-bisphosphate <=> 1D-myo-Inositol 3-phosphate. D-myo-Inositol 3,4-bisphosphate + H2O <=> 1D-myo-Inositol 3-phosphate + Orthophosphate (R04372, EC 3.1.3.66). Catalysed by inositol polyphosphate-4-phosphatase: inpp4b (130552737), inpp4aa (130555272), inpp4ab (130557128).
4. 1D-myo-Inositol 3-phosphate <=> myo-Inositol. 1D-myo-Inositol 3-phosphate + H2O <=> myo-Inositol + Orthophosphate (R01187, EC 3.1.3.25). Catalysed by myo-inositol-1(or 4)-monophosphatase: impa2 (130546984), impa1 (130553806).

Glycosaminoglycan biosynthesis, linkage tetrasaccharide (module M00057, complete in this genome):
1. [Protein]-L-serine <=> (Xyl)1 (Ser)1. UDP-D-xylose + [Protein]-L-serine <=> UDP + G00154 (R05925, EC 2.4.2.26). Catalysed by protein xylosyltransferase: xylt1 (130561819), xylt2 (130561978).
2. (Xyl)1 (Ser)1 <=> (Gal)1 (Xyl)1 (Ser)1. UDP-D-galactose + G00154 <=> UDP + G00155 (R05926, EC 2.4.1.133). Catalysed by xylosylprotein 4-beta-galactosyltransferase: b4galt7 (130563762).
3. (Gal)1 (Xyl)1 (Ser)1 <=> (Gal)2 (Xyl)1 (Ser)1. UDP-D-galactose + G00155 <=> UDP + G00156 (R05927, EC 2.4.1.134). Catalysed by galactosylxylosylprotein 3-beta-galactosyltransferase: b3galt6 (130571219).
4. (Gal)2 (Xyl)1 (Ser)1 <=> (Gal)2 (GlcA)1 (Xyl)1 (Ser)1. UDP-D-glucuronate + G00156 <=> UDP + G00157 (R05928, EC 2.4.1.135). Catalysed by galactosylgalactosylxylosylprotein 3-beta-glucuronosyltransferase 3: b3gat3 (130552083).

Melatonin biosynthesis, animals, tryptophan => serotonin => melatonin (module M00037, complete in this genome):
1. L-Tryptophan <=> 5-Hydroxy-L-tryptophan. Tetrahydrobiopterin + L-Tryptophan + Oxygen <=> 5-Hydroxy-L-tryptophan + Dihydrobiopterin + H2O (R01814, EC 1.14.16.4). Catalysed by tryptophan 5-monooxygenase: tph1a (130551755), tph1b (130559461), tph2 (130562815).
2. 5-Hydroxy-L-tryptophan <=> Serotonin. 5-Hydroxy-L-tryptophan <=> Serotonin + CO2 (R02701, EC 4.1.1.28). Catalysed by aromatic-L-amino-acid/L-tryptophan decarboxylase: ddc (130558637).
3. Serotonin <=> N-Acetylserotonin. Acetyl-CoA + Serotonin <=> CoA + N-Acetylserotonin (R02911, EC 2.3.1.87). Catalysed by arylalkylamine N-acetyltransferase: aanat1 (130556448), aanat2 (130561671).
4. N-Acetylserotonin <=> Melatonin. S-Adenosyl-L-methionine + N-Acetylserotonin <=> S-Adenosyl-L-homocysteine + Melatonin (R03130, EC 2.1.1.4). Catalysed by acetylserotonin O-methyltransferase: asmt (130555408), asmt2 (130560378).

Catecholamine biosynthesis, tyrosine => dopamine => noradrenaline => adrenaline (module M00042, complete in this genome):
1. L-Tyrosine <=> 3,4-Dihydroxy-L-phenylalanine. L-Tyrosine + Oxygen <=> 3,4-Dihydroxy-L-phenylalanine + H2O (R00731, EC 1.14.18.1). Catalysed by tyrosinase: tyr (130564732). Alternatively: Tetrahydrobiopterin + L-Tyrosine + Oxygen <=> 3,4-Dihydroxy-L-phenylalanine + Dihydrobiopterin + H2O (R01815, EC 1.14.16.2). Catalysed by tyrosine 3-monooxygenase: th2 (130548155), th (130551496).
2. 3,4-Dihydroxy-L-phenylalanine <=> Dopamine. 3,4-Dihydroxy-L-phenylalanine <=> Dopamine + CO2 (R02080, EC 4.1.1.28). Catalysed by aromatic-L-amino-acid/L-tryptophan decarboxylase: ddc.
3. Dopamine <=> L-Noradrenaline. Dopamine + 2 Ascorbate + Oxygen <=> L-Noradrenaline + 2 Monodehydroascorbate + H2O (R02535, EC 1.14.17.1). Catalysed by dopamine beta-monooxygenase: dbh (130546436).
4. L-Noradrenaline <=> L-Adrenaline. Reaction R02533. No gene is listed for this step.

Histidine degradation, histidine => N-formiminoglutamate => glutamate (module M00045, complete in this genome):
1. L-Histidine <=> Urocanate. L-Histidine <=> Urocanate + Ammonia (R01168, EC 4.3.1.3). Catalysed by histidine ammonia-lyase: hal (130552056).
2. Urocanate <=> 4-Imidazolone-5-propanoate. 4-Imidazolone-5-propanoate <=> Urocanate + H2O (R02914, EC 4.2.1.49). Catalysed by urocanate hydratase: uroc1 (130557055).
3. 4-Imidazolone-5-propanoate <=> N-Formimino-L-glutamate. 4-Imidazolone-5-propanoate + H2O <=> N-Formimino-L-glutamate (R02288, EC 3.5.2.7). Catalysed by imidazolonepropionase: amdhd1 (130561363).
4. N-Formimino-L-glutamate <=> N-Formyl-L-glutamate. Reaction R02286. No gene is listed for this step.
5. N-Formyl-L-glutamate <=> L-Glutamate. Reaction R00525. No gene is listed for this step.
* Alternative to steps 4-5: N-Formimino-L-glutamate <=> L-Glutamate. 5-Formiminotetrahydrofolate + L-Glutamate <=> Tetrahydrofolate + N-Formimino-L-glutamate (R02287, EC 2.1.2.5). Catalysed by glutamate formiminotransferase / formiminotetrahydrofolate cyclodeaminase: ftcd (130549108).

Glycine cleavage system (module M00621, complete in this genome):
1. Glycine + Lipoylprotein <=> [Protein]-S8-aminomethyldihydrolipoyllysine + CO2 (R03425, EC 1.4.4.2). Catalysed by glycine cleavage system P protein (glycine dehydrogenase): gldc (130564798).
2. [Protein]-S8-aminomethyldihydrolipoyllysine + Tetrahydrofolate <=> Dihydrolipoylprotein + 5,10-Methylenetetrahydrofolate + Ammonia (R04125, EC 2.1.2.10). Catalysed by glycine cleavage system T protein (aminomethyltransferase): amt (130567858).
3. Dihydrolipoylprotein <=> Lipoylprotein. Dihydrolipoylprotein + NAD+ <=> Lipoylprotein + NADH + H+ (R03815, EC 1.8.1.4). Catalysed by dihydrolipoyl dehydrogenase: dldh.
4. From the substrate of step 2: Glycine + Tetrahydrofolate <=> Ammonia + 5,10-Methylenetetrahydrofolate. Glycine + Tetrahydrofolate + NAD+ <=> 5,10-Methylenetetrahydrofolate + Ammonia + CO2 + NADH + H+ (R01221, EC 1.4.1.27). Catalysed by glycine cleavage system P protein (glycine dehydrogenase): gldc; dihydrolipoyl dehydrogenase: dldh; glycine cleavage system T protein (aminomethyltransferase): amt; glycine cleavage system H protein: gcshb (130561014), gcsha (130562906).

Galactose degradation, Leloir pathway, galactose => alpha-D-glucose-1P (module M00632, complete in this genome):
1. D-Galactose <=> alpha-D-Galactose (R10619, EC 5.1.3.3). Catalysed by aldose 1-epimerase: galm (130559395).
2. alpha-D-Galactose <=> alpha-D-Galactose 1-phosphate. ATP + alpha-D-Galactose <=> ADP + alpha-D-Galactose 1-phosphate (R01092, EC 2.7.1.6). Catalysed by galactokinase: galk1 (130569266).
3. alpha-D-Galactose 1-phosphate + UDP-glucose <=> UDP-alpha-D-galactose + D-Glucose 1-phosphate. UDP-glucose + alpha-D-Galactose 1-phosphate <=> D-Glucose 1-phosphate + UDP-alpha-D-galactose (R00955, EC 2.7.7.12). Catalysed by UDPglucose--hexose-1-phosphate uridylyltransferase: galt (130545785).
4. UDP-alpha-D-galactose <=> UDP-glucose. UDP-glucose <=> UDP-alpha-D-galactose (R00291, EC 5.1.3.2). Catalysed by UDP-glucose 4-epimerase: gale (130560733).

Sulfoglycolipids biosynthesis, ceramide/1-alkyl-2-acylglycerol => sulfatide/seminolipid (module M00067, complete in this genome):
1. N-Acylsphingosine <=> Galactosylceramide. UDP-alpha-D-galactose + N-Acylsphingosine <=> UDP + Galactosylceramide (R01500, EC 2.4.1.47). Catalysed by ceramide galactosyltransferase: ugt8 (130553290).
2. Galactosylceramide <=> Sulfatide. 3'-Phosphoadenylyl sulfate + Galactosylceramide <=> Adenosine 3',5'-bisphosphate + Sulfatide (R04017, EC 2.8.2.11). Catalysed by galactosylceramide sulfotransferase: gal3st1b (130546349), gal3st1a (130551004), 130561223.
3. New starting compound: 1-Alkyl-2-acylglycerol <=> Galactosyl-1-alkyl-2-acylglycerol. 1-Alkyl-2-acylglycerol + UDP-alpha-D-galactose <=> Galactosyl-1-alkyl-2-acylglycerol + UDP (R10804, EC 2.4.1.47). Catalysed by ceramide galactosyltransferase: ugt8.
4. Galactosyl-1-alkyl-2-acylglycerol <=> Seminolipid. 3'-Phosphoadenylyl sulfate + Galactosyl-1-alkyl-2-acylglycerol <=> Adenosine 3',5'-bisphosphate + Seminolipid (R10805, EC 2.8.2.11). Catalysed by galactosylceramide sulfotransferase: gal3st1b, gal3st1a, 130561223.

Dermatan sulfate degradation (module M00076, complete in this genome):
1. Dermatan sulfate <=> (GalNAc)2 (GlcA)1 (LIdoA)1 (S)3. Reaction R07820. No gene is listed for this step.
2. (GalNAc)2 (GlcA)1 (LIdoA)1 (S)3 <=> (GalNAc)2 (GlcA)1 (LIdoA)1 (S)2. G13041 + H2O <=> G13042 + Sulfate (R07821, EC 3.1.6.13). Catalysed by iduronate 2-sulfatase: ids.
3. (GalNAc)2 (GlcA)1 (LIdoA)1 (S)2 <=> (GalNAc)2 (GlcA)1 (S)2. G13042 + H2O <=> G12336 + L-Iduronic acid (R07822, EC 3.2.1.76). Catalysed by L-iduronidase: idua.
4. (GalNAc)2 (GlcA)1 (S)2 <=> (GalNAc)2 (GlcA)1 (S)1. G12336 + H2O <=> G13043 + Sulfate (R07823, EC 3.1.6.12). Catalysed by arylsulfatase B: arsb (130550724), 130550726.
5. (GalNAc)2 (GlcA)1 (S)1 <=> DWA-2. G13043 + H2O <=> DWA-2 + N-Acetylgalactosamine (R07824, EC 3.2.1.35). Catalysed by hyaluronoglucosaminidase: hyal2b (130549186), hyal6 (130552244), hyal4 (130552245), 130552294, 130552295, hyal1 (130556863), hyal2a (130557352), si:dkey-72l14.3 (130567850), hyal3 (130567856).

Fatty acid biosynthesis, initiation (module M00082, complete in this genome):
1. Acetyl-CoA <=> Malonyl-CoA. ATP + Acetyl-CoA + HCO3- <=> ADP + Orthophosphate + Malonyl-CoA (R00742, EC 6.4.1.2). Catalysed by acetyl-CoA carboxylase / biotin carboxylase 2: acacb (130565610); acetyl-CoA carboxylase / biotin carboxylase 1: acaca (130565482).
2. Malonyl-CoA <=> Malonyl-[acyl-carrier protein]. Malonyl-CoA + Acyl-carrier protein <=> CoA + Malonyl-[acyl-carrier protein] (R01626, EC 2.3.1.39, 2.3.1.85). Catalysed by [acyl-carrier-protein] S-malonyltransferase: mcat (130548174); fatty acid synthase, animal type: fasn.
3. From the substrate of step 1: Acetyl-CoA <=> Acetyl-[acyl-carrier protein]. Acetyl-CoA + Acyl-carrier protein <=> CoA + Acetyl-[acyl-carrier protein] (R01624, EC 2.3.1.85). Catalysed by fatty acid synthase, animal type: fasn.
4. Acetyl-[acyl-carrier protein] + Malonyl-[acyl-carrier protein] <=> Acetoacetyl-[acp]. Reaction R04355 (fasn, oxsm), as in step 1 of module M00083.

Triacylglycerol biosynthesis (module M00089, complete in this genome):
1. sn-Glycerol 3-phosphate <=> 1-Acyl-sn-glycerol 3-phosphate. sn-Glycerol 3-phosphate + Acyl-CoA <=> 1-Acyl-sn-glycerol 3-phosphate + CoA (R00851, EC 2.3.1.15). Catalysed by glycerol-3-phosphate O-acyltransferase 1/2: gpat2 (130567638), gpam (130569155); glycerol-3-phosphate O-acyltransferase 3/4: gpat4 (130545827), agpat9l (130550684), 130568372, gpat3 (130570220).
2. 1-Acyl-sn-glycerol 3-phosphate <=> Phosphatidate. Phosphatidate + CoA <=> 1-Acyl-sn-glycerol 3-phosphate + Acyl-CoA (R02241, EC 2.3.1.51). Catalysed by lysophosphatidate acyltransferase: agpat2 (130570046); lysocardiolipin and lysophospholipid acyltransferase: lclat1 (130550895); lysophospholipid acyltransferase 1/2: mboat1 (130558246), mboat2a (130559950), mboat2b (130566287); lysophosphatidic acid acyltransferase / lysophosphatidylinositol acyltransferase: agpat3 (130553288), agpat4 (130558835); lysophosphatidiate acyltransferase: agpat5 (130558888).
3. Phosphatidate <=> 1,2-Diacyl-sn-glycerol. Phosphatidate + H2O <=> 1,2-Diacyl-sn-glycerol + Orthophosphate (R02239, EC 3.1.3.4). Catalysed by phospholipid phosphatase: plpp1a (130545771), plpp2b (130549252), plpp2a (130553793), 130553878, ppap2d (130561850), plpp3 (130565614), plpp1b (130568043); phosphatidate phosphatase LPIN: lpin2 (130555130), zgc:123305 (130556714), 130558166, lpin1a (130559848), lpin1b (130566214).
